A KEGG organism pathway
Organism: Bibersteinia trehalosi USDA-ARS-USMARC-190 (Prokaryotes > Bacteria > other Gammaproteobacteria > Bibersteinia)
The steps and any description are KEGG's general ones. This genome's genes are matched to them by orthology.

Reactions:
* 5-Carboxy-2-pentenoyl-CoA => (3S)-3-Hydroxyadipyl-CoA. 5-Carboxy-2-pentenoyl-CoA + H2O <=> (3S)-3-Hydroxyadipyl-CoA (R06942, EC 4.2.1.17). Catalysed by 3-hydroxyacyl-CoA dehydrogenase / enoyl-CoA hydratase / 3-hydroxybutyryl-CoA epimerase: F544_9940.
* (3S)-3-Hydroxyadipyl-CoA => 3-Oxoadipyl-CoA. (3S)-3-Hydroxyadipyl-CoA + NAD+ <=> 3-Oxoadipyl-CoA + NADH + H+ (R06941, EC 1.1.1.35). Catalysed by 3-hydroxyacyl-CoA dehydrogenase / enoyl-CoA hydratase / 3-hydroxybutyryl-CoA epimerase: F544_9940.

The pathway described above: Caprolactam degradation - Bibersteinia trehalosi USDA-ARS-USMARC-190
KEGG pathway btra00930
Class: Metabolism > Xenobiotics biodegradation and metabolism
